604330.0 (lanl/friendlyNets): Phenylalanine, tyrosine and tryptophan biosynthesis
Organism: Parafannyhessea umbonata
12 reactions and 10 genes.
The model file names no subsystems; reactions are grouped by the subsystem or pathway that their identifiers have in BiGG, VMH, KEGG or MetaCyc, so a group may be only a fragment of its pathway.

- Pretyrosine + NADP -> L-Tyrosine + NADPH + CO2 in the cytosol. L-arogenate:NADP+ oxidoreductase (EC 1.3.1.78, 1.3.1.79), encoded by SDR74793.1.
- Shikimate + ATP -> 3-phosphoshikimate + ADP + H+ in the cytosol. ATP:shikimate 3-phosphotransferase (EC 2.7.1.71), encoded by SDR68101.1.
- Phosphoenolpyruvate + 3-phosphoshikimate <-> Phosphate + 5-O--1-Carboxyvinyl-3-phosphoshikimate in the cytosol. Phosphoenolpyruvate:3-phosphoshikimate 5-O-(1-carboxyvinyl)-transferase (EC 2.5.1.19), encoded by SDR74835.1.
- 5-O--1-Carboxyvinyl-3-phosphoshikimate -> Phosphate + Chorismate in the cytosol. 5-O-(1-Carboxyvinyl)-3-phosphoshikimate phosphate-lyase (chorismate-forming) (EC 4.2.3.5), encoded by SDR74859.1.
- Chorismate -> Prephenate in the cytosol. Chorismate pyruvatemutase (EC 5.4.99.5), encoded by SDR74873.1 or SDR74873.1.
- Prephenate + NAD -> p-hydroxyphenylpyruvate + NADH + CO2 in the cytosol. Prephenate:NAD+ oxidoreductase(decarboxylating) (EC 1.3.1.12), encoded by SDR74835.1.
- H+ + Prephenate -> Phenylpyruvate + H2O + CO2 in the cytosol. prephenate hydro-lyase (decarboxylating; phenylpyruvate-forming) (EC 4.2.1.51, 4.2.1.91), encoded by SDR74873.1 or SDR74873.1.
- NADP + Shikimate <-> 3-Dehydroshikimate + NADPH + H+ in the cytosol. Shikimate:NADP+ 3-oxidoreductase (EC 1.1.1.25, 1.1.1.282), encoded by SDR74886.1.
- H2O + Phosphoenolpyruvate + D-Erythrose4-phosphate -> Phosphate + DAHP in the cytosol. Phosphoenolpyruvate:D-erythrose-4-phosphate C-(1-carboxyvinyl)transferase (phosphate hydrolysing, 2-carboxy-2-oxoethyl-forming) (EC 2.5.1.54, 4.1.2.15), encoded by SDR67754.1 and SDR74774.1.
- DAHP -> 5-Dehydroquinate + Phosphate in the cytosol. 2-Dehydro-3-deoxy-D-arabino-heptonate 7-phosphate phosphate-lyase (cyclyzing) (EC 4.2.3.4), encoded by SDR74822.1.
- 5-Dehydroquinate -> H2O + 3-Dehydroshikimate in the cytosol. 3-Dehydroquinate hydro-lyase (EC 4.2.1.10), encoded by SDR74911.1.
- NAD + Pretyrosine -> NADH + CO2 + L-Tyrosine in the cytosol. L-arogenate:NAD+ oxidoreductase (EC 1.3.1.43, 1.3.1.79), encoded by SDR74793.1.